# Carbon metabolism - Sporomusa termitida
KEGG pathway sted01200
Organism: Sporomusa termitida (Prokaryotes > Bacteria > other Bacillota > Sporomusa)
Genes are placed on KEGG's reference pathway by orthology. The organism may not use every step.
Class: Pathway map

Carbon metabolism is the most basic aspect of life. This map presents an overall view of central carbon metabolism, where the number of carbons is shown for each compound denoted by a circle, excluding a cofactor (CoA, CoM, THF, or THMPT) that is replaced by an asterisk. The map contains carbon utilization pathways of glycolysis (map00010), pentose phosphate pathway (map00030), and citrate cycle (map00020), and six known carbon fixation pathways (map00710 and map00720) as well as some pathways of methane metabolism (map00680). The six carbon fixation pathways are: (1) reductive pentose phosphate cycle (Calvin cycle) in plants and cyanobacteria that perform oxygenic photosynthesis, (2) reductive citrate cycle in photosynthetic green sulfur bacteria and some chemolithoautotrophs, (3) 3-hydroxypropionate bi-cycle in photosynthetic green nonsulfur bacteria, two variants of 4-hydroxybutyrate pathways in Crenarchaeota called (4) hydroxypropionate-hydroxybutyrate cycle and (5) dicarboxylate-hydroxybutyrate cycle, and (6) reductive acetyl-CoA pathway in methanogenic bacteria.

Glycolysis (Embden-Meyerhof pathway), glucose => pyruvate (module M00001, complete in this genome):
(1) alpha-D-Glucose => alpha-D-Glucose 6-phosphate. ATP + alpha-D-Glucose <=> ADP + alpha-D-Glucose 6-phosphate (R01786, EC 2.7.1.1). Catalysed by hexokinase: SPTER_29710.
(2) alpha-D-Glucose 6-phosphate <=> D-Fructose 6-phosphate (R13199, EC 5.3.1.9). Catalysed by glucose-6-phosphate isomerase: pgi (SPTER_34520).
(3) D-Fructose 6-phosphate => D-Fructose 1,6-bisphosphate. ATP + D-Fructose 6-phosphate <=> ADP + D-Fructose 1,6-bisphosphate (R00756, EC 2.7.1.11). Catalysed by 6-phosphofructokinase 1: pfkA (SPTER_04320); ATP-dependent phosphofructokinase / diphosphate-dependent phosphofructokinase: pfkA2 (SPTER_00320).
(4) D-Fructose 1,6-bisphosphate <=> Glycerone phosphate + D-Glyceraldehyde 3-phosphate (R01068, EC 4.1.2.13). Catalysed by fructose-bisphosphate aldolase, class II: fbaA (SPTER_22270), fba (SPTER_24790), gatY (SPTER_40650).
(5) Glycerone phosphate <=> D-Glyceraldehyde 3-phosphate. D-Glyceraldehyde 3-phosphate <=> Glycerone phosphate (R01015, EC 5.3.1.1). Catalysed by triosephosphate isomerase (TIM): tpiA (SPTER_33070).
(6) D-Glyceraldehyde 3-phosphate <=> 3-Phospho-D-glyceroyl phosphate. D-Glyceraldehyde 3-phosphate + Orthophosphate + NAD+ <=> 3-Phospho-D-glyceroyl phosphate + NADH + H+ (R01061, EC 1.2.1.12). Catalysed by glyceraldehyde 3-phosphate dehydrogenase (phosphorylating): gap (SPTER_33090).
(7) 3-Phospho-D-glyceroyl phosphate <=> 3-Phospho-D-glycerate. ATP + 3-Phospho-D-glycerate <=> ADP + 3-Phospho-D-glyceroyl phosphate (R01512, EC 2.7.2.3). Catalysed by phosphoglycerate kinase: pgk (SPTER_33080).
(8) 3-Phospho-D-glycerate <=> 2-Phospho-D-glycerate. 2-Phospho-D-glycerate <=> 3-Phospho-D-glycerate (R01518, EC 5.4.2.12). Catalysed by 2,3-bisphosphoglycerate-independent phosphoglycerate mutase: gpmI_1 (SPTER_22180), gpmI_2 (SPTER_33060).
(9) 2-Phospho-D-glycerate <=> Phosphoenolpyruvate. 2-Phospho-D-glycerate <=> Phosphoenolpyruvate + H2O (R00658, EC 4.2.1.11). Catalysed by enolase 1/2/3: eno_1 (SPTER_33050), eno_2 (SPTER_39030).
(10) Phosphoenolpyruvate => Pyruvate. ATP + Pyruvate <=> ADP + Phosphoenolpyruvate (R00200, EC 2.7.1.40). Catalysed by pyruvate kinase: pyk (SPTER_23710).

Reductive acetyl-CoA pathway (Wood-Ljungdahl pathway) (module M00377, complete in this genome):
(1) CO2 <=> CO. CO + H2O + 2 Oxidized ferredoxin <=> CO2 + 2 Reduced ferredoxin + 2 H+ (R07157, EC 1.2.7.4). Catalysed by anaerobic carbon-monoxide dehydrogenase iron sulfur subunit: cooF_1 (SPTER_01620); anaerobic carbon-monoxide dehydrogenase catalytic subunit: SPTER_01630, cooS2_1 (SPTER_04690), cooS2_2 (SPTER_06840), SPTER_13670.
(2) From the substrate of step 1: CO2 => Formate. Formate + NADP+ <=> CO2 + NADPH + H+ (R00134, EC 1.17.1.10). Catalysed by formate dehydrogenase (NADP+) alpha subunit: napA_1 (SPTER_40200). Alternatively: CO2 + Hydrogen <=> Formate (R12754, EC 1.17.98.5). Catalysed by formate dehydrogenase (hydrogenase) / hydrogen-dependent carbon dioxide reductase: fdhF_2 (SPTER_13890), fdhF_3 (SPTER_13900); iron hydrogenase HydA2: hndD_2 (SPTER_13920), SPTER_39510; FeS-containing electron transfer protein: hyfA (SPTER_13910), cooF_2 (SPTER_13930).
(3) Formate + Tetrahydrofolate => 10-Formyltetrahydrofolate. Tetrahydrofolate + Formate + ATP <=> ADP + Orthophosphate + 10-Formyltetrahydrofolate (R00943, EC 6.3.4.3). Catalysed by formate--tetrahydrofolate ligase: fhs_1 (SPTER_06540), fhs_2 (SPTER_13660), fhs_3 (SPTER_28090), fhs_4 (SPTER_37340).
(4) 10-Formyltetrahydrofolate => 5,10-Methenyltetrahydrofolate. 5,10-Methenyltetrahydrofolate + H2O <=> 10-Formyltetrahydrofolate + H+ (R01655, EC 3.5.4.9). Catalysed by methylenetetrahydrofolate dehydrogenase (NADP+) / methenyltetrahydrofolate cyclohydrolase: folD (SPTER_13630); methenyltetrahydrofolate cyclohydrolase: fchA_1 (SPTER_12850), fchA_2 (SPTER_13620).
(5) 5,10-Methenyltetrahydrofolate => 5,10-Methylenetetrahydrofolate. 5,10-Methylenetetrahydrofolate + NADP+ <=> 5,10-Methenyltetrahydrofolate + NADPH (R01220, EC 1.5.1.5). Catalysed by methylenetetrahydrofolate dehydrogenase (NADP+) / methenyltetrahydrofolate cyclohydrolase: folD.
(6) 5,10-Methylenetetrahydrofolate => 5-Methyltetrahydrofolate. 5-Methyltetrahydrofolate + NAD+ <=> 5,10-Methylenetetrahydrofolate + NADH + H+ (R07168, EC 1.5.1.54). Catalysed by methylenetetrahydrofolate reductase (NADH): SPTER_02290, SPTER_13790.
(7) CO + 5-Methyltetrahydrofolate => Tetrahydrofolate + Acetyl-CoA. 5-Methyltetrahydrofolate + Co(I) corrinoid protein + H+ <=> Methyl-Co(III) corrinoid protein + Tetrahydrofolate (R02289, EC 2.1.1.258). Catalysed by 5-methyltetrahydrofolate corrinoid/iron sulfur protein methyltransferase: acsE_1 (SPTER_03920), acsE_2 (SPTER_09890), acsE_3 (SPTER_13730), acsE_4 (SPTER_28050), acsE_6 (SPTER_30460). Then: Acetyl-CoA + Co(I) corrinoid protein + H+ <=> CO + Methyl-Co(III) corrinoid protein + CoA (R08433, EC 2.3.1.169). Catalysed by acetyl-CoA synthase: SPTER_05160, SPTER_13680. Alternatively: Tetrahydrofolate + Acetyl-CoA <=> 5-Methyltetrahydrofolate + CoA + CO (R10243, EC 2.1.1.258, 2.3.1.169). Catalysed by acetyl-CoA decarbonylase/synthase, CODH/ACS complex subunit delta: acsD (SPTER_13720); acetyl-CoA decarbonylase/synthase, CODH/ACS complex subunit gamma: acsC (SPTER_13690); acetyl-CoA synthase: SPTER_05160, SPTER_13680; 5-methyltetrahydrofolate corrinoid/iron sulfur protein methyltransferase: acsE_1, acsE_2, acsE_3, acsE_4, acsE_6.

Pentose phosphate pathway, non-oxidative phase, fructose-6P => ribose-5P (module M00007, complete in this genome):
(1) D-Fructose 6-phosphate + D-Glyceraldehyde 3-phosphate <=> D-Erythrose 4-phosphate + D-Xylulose 5-phosphate (R01067, EC 2.2.1.1). Catalysed by transketolase: SPTER_05080, dxs_1 (SPTER_05090), dxs_3 (SPTER_33400), cbbT (SPTER_33410).
(2) D-Erythrose 4-phosphate + D-Fructose 6-phosphate <=> Sedoheptulose 7-phosphate + D-Glyceraldehyde 3-phosphate. Sedoheptulose 7-phosphate + D-Glyceraldehyde 3-phosphate <=> D-Erythrose 4-phosphate + D-Fructose 6-phosphate (R08575, EC 2.2.1.2). Catalysed by transaldolase: tal (SPTER_48130).
(3) Sedoheptulose 7-phosphate + D-Glyceraldehyde 3-phosphate <=> D-Ribose 5-phosphate + D-Xylulose 5-phosphate (R01641, EC 2.2.1.1). Catalysed by transketolase: SPTER_05080, dxs_1, dxs_3, cbbT.
(4) D-Xylulose 5-phosphate <=> D-Ribulose 5-phosphate. D-Ribulose 5-phosphate <=> D-Xylulose 5-phosphate (R01529, EC 5.1.3.1). Catalysed by ribulose-phosphate 3-epimerase: rpe (SPTER_19950).
(5) D-Ribulose 5-phosphate <=> D-Ribose 5-phosphate. D-Ribose 5-phosphate <=> D-Ribulose 5-phosphate (R01056, EC 5.3.1.6). Catalysed by ribose 5-phosphate isomerase B: ywlF (SPTER_35460).

Glycine cleavage system (module M00621, complete in this genome):
(1) Glycine + Lipoylprotein <=> [Protein]-S8-aminomethyldihydrolipoyllysine + CO2 (R03425, EC 1.4.4.2). Catalysed by glycine cleavage system P protein (glycine dehydrogenase) subunit 1: gcvPA (SPTER_40150); glycine cleavage system P protein (glycine dehydrogenase) subunit 2: gcvPB (SPTER_40140).
(2) [Protein]-S8-aminomethyldihydrolipoyllysine + Tetrahydrofolate <=> Dihydrolipoylprotein + 5,10-Methylenetetrahydrofolate + Ammonia (R04125, EC 2.1.2.10). Catalysed by glycine cleavage system T protein (aminomethyltransferase): gcvT_1 (SPTER_04510), gcvT_2 (SPTER_40170).
(3) Dihydrolipoylprotein => Lipoylprotein. Dihydrolipoylprotein + NAD+ <=> Lipoylprotein + NADH + H+ (R03815, EC 1.8.1.4). Catalysed by dihydrolipoyl dehydrogenase: lpd (SPTER_40100).
(4) From the substrate of step 2: Glycine + Tetrahydrofolate => Ammonia + 5,10-Methylenetetrahydrofolate. Glycine + Tetrahydrofolate + NAD+ <=> 5,10-Methylenetetrahydrofolate + Ammonia + CO2 + NADH + H+ (R01221, EC 1.4.1.27). Catalysed by glycine cleavage system P protein (glycine dehydrogenase) subunit 1: gcvPA; glycine cleavage system P protein (glycine dehydrogenase) subunit 2: gcvPB; dihydrolipoyl dehydrogenase: lpd; glycine cleavage system T protein (aminomethyltransferase): gcvT_1, gcvT_2; glycine cleavage system H protein: gcvH_1 (SPTER_30040), gcvH_2 (SPTER_30070), gcvH_3 (SPTER_40160).

Serine biosynthesis, glycerate-3P => serine (module M00020, complete in this genome):
(1) 3-Phospho-D-glycerate => 3-Phosphonooxypyruvate. 3-Phospho-D-glycerate + NAD+ <=> 3-Phosphonooxypyruvate + NADH + H+ (R01513, EC 1.1.1.95). Catalysed by D-3-phosphoglycerate dehydrogenase / 2-oxoglutarate reductase: serA (SPTER_04210).
(2) 3-Phosphonooxypyruvate => O-Phospho-L-serine. O-Phospho-L-serine + 2-Oxoglutarate <=> 3-Phosphonooxypyruvate + L-Glutamate (R04173, EC 2.6.1.52). Catalysed by phosphoserine aminotransferase: serC (SPTER_43040).
(3) O-Phospho-L-serine => L-Serine. O-Phospho-L-serine + H2O <=> L-Serine + Orthophosphate (R00582, EC 3.1.3.3). Catalysed by phosphoserine phosphatase: pspA_2 (SPTER_43030).

Pyruvate oxidation, pyruvate => acetyl-CoA (module M00307, complete in this genome):
(1) Pyruvate + Thiamin diphosphate => 2-(alpha-Hydroxyethyl)thiamine diphosphate. Reaction R00014. No gene is listed for this step.
(2) 2-(alpha-Hydroxyethyl)thiamine diphosphate + Enzyme N6-(lipoyl)lysine => [Dihydrolipoyllysine-residue acetyltransferase] S-acetyldihydrolipoyllysine + Thiamin diphosphate. Reaction R03270. No gene is listed for this step.
(3) [Dihydrolipoyllysine-residue acetyltransferase] S-acetyldihydrolipoyllysine => Acetyl-CoA + Enzyme N6-(dihydrolipoyl)lysine. Acetyl-CoA + Enzyme N6-(dihydrolipoyl)lysine <=> CoA + [Dihydrolipoyllysine-residue acetyltransferase] S-acetyldihydrolipoyllysine (R02569, EC 2.3.1.12). Catalysed by pyruvate dehydrogenase E2 component (dihydrolipoyllysine-residue acetyltransferase): pdhC (SPTER_30130).
  Alternative to steps 1-3: Pyruvate => Acetyl-CoA. Pyruvate + CoA + NAD+ <=> Acetyl-CoA + CO2 + NADH + H+ (R00209, EC 1.2.1.104). Catalysed by dihydrolipoyl dehydrogenase: lpd; pyruvate dehydrogenase E2 component (dihydrolipoyllysine-residue acetyltransferase): pdhC. Alternatively: 2 Reduced ferredoxin + Acetyl-CoA + CO2 + 2 H+ <=> 2 Oxidized ferredoxin + Pyruvate + CoA (R01196, EC 1.2.7.1, 1.2.7.11). Catalysed by pyruvate ferredoxin oxidoreductase alpha subunit: SPTER_09440, porA (SPTER_31750); pyruvate ferredoxin oxidoreductase beta subunit: SPTER_09450, padI (SPTER_31740); pyruvate ferredoxin oxidoreductase delta subunit: SPTER_09430, SPTER_31760; pyruvate ferredoxin oxidoreductase gamma subunit: SPTER_09420, padE_2 (SPTER_31770); 2-oxoglutarate/2-oxoacid ferredoxin oxidoreductase subunit alpha: korA_1 (SPTER_02080), korA_2 (SPTER_04260), korA_3 (SPTER_04820), padG_1 (SPTER_12870), padG_2 (SPTER_13520), korA_4 (SPTER_19590), korA_5 (SPTER_29280), korA_6 (SPTER_38580), korA_7 (SPTER_41180); 2-oxoglutarate/2-oxoacid ferredoxin oxidoreductase subunit beta: korB_1 (SPTER_02090), SPTER_04270, SPTER_04830, korB_2 (SPTER_12880), korB_3 (SPTER_13530), korB_4 (SPTER_19580), SPTER_29270, korB_5 (SPTER_38570), SPTER_41170; pyruvate-ferredoxin/flavodoxin oxidoreductase: por_1 (SPTER_12790), por_2 (SPTER_31840), por_3 (SPTER_34120), por_4 (SPTER_49470). Alternatively: Pyruvate + CoA + Oxidized flavodoxin <=> Acetyl-CoA + CO2 + Reduced flavodoxin (R10866, EC 1.2.8.1). Catalysed by pyruvate-ferredoxin/flavodoxin oxidoreductase: por_1, por_2, por_3, por_4.
(4) Enzyme N6-(dihydrolipoyl)lysine => Enzyme N6-(lipoyl)lysine. Enzyme N6-(dihydrolipoyl)lysine + NAD+ <=> Enzyme N6-(lipoyl)lysine + NADH + H+ (R07618, EC 1.8.1.4). Catalysed by dihydrolipoyl dehydrogenase: lpd.

Cysteine biosynthesis, serine => cysteine (module M00021, complete in this genome):
(1) L-Serine => O-Acetyl-L-serine. L-Serine + Acetyl-CoA <=> O-Acetyl-L-serine + CoA (R00586, EC 2.3.1.30). Catalysed by serine O-acetyltransferase: cysE_1 (SPTER_00230), cysE_2 (SPTER_12160).
(2) O-Acetyl-L-serine + Hydrogen sulfide => L-Cysteine. O-Acetyl-L-serine + Hydrogen sulfide <=> L-Cysteine + Acetate (R00897, EC 2.5.1.47). Catalysed by cysteine synthase: cysK1_1 (SPTER_05780), cysK1_2 (SPTER_06480), cysK1_3 (SPTER_06530), cysK1_4 (SPTER_48780).

Phosphate acetyltransferase-acetate kinase pathway, acetyl-CoA => acetate (module M00579, complete in this genome):
(1) Acetyl-CoA <=> Acetyl phosphate. Acetyl-CoA + Orthophosphate <=> CoA + Acetyl phosphate (R00230, EC 2.3.1.8). Catalysed by putative phosphotransacetylase: pduL_1 (SPTER_19610), pduL_2 (SPTER_38730).
(2) Acetyl phosphate <=> Acetate. ATP + Acetate <=> ADP + Acetyl phosphate (R00315, EC 2.7.2.1). Catalysed by acetate kinase: ackA (SPTER_17410).

Reductive pentose phosphate cycle (Calvin cycle) (module M00165, partly present):
(1) CO2 + D-Ribulose 1,5-bisphosphate => 3-Phospho-D-glycerate. Reaction R00024. No gene is listed for this step.
(2) 3-Phospho-D-glycerate <=> 3-Phospho-D-glyceroyl phosphate. Reaction R01512 (pgk), as in step 7 of module M00001.
(3) 3-Phospho-D-glyceroyl phosphate <=> D-Glyceraldehyde 3-phosphate. Reaction R01061 (gap), as in step 6 of module M00001.
(4) D-Glyceraldehyde 3-phosphate <=> Glycerone phosphate. Reaction R01015 (tpiA), as in step 5 of module M00001.
(5) D-Glyceraldehyde 3-phosphate + Glycerone phosphate <=> D-Fructose 1,6-bisphosphate. Reaction R01068 (fbaA, fba, gatY), as in step 4 of module M00001.
(6) D-Fructose 1,6-bisphosphate => D-Fructose 6-phosphate. D-Fructose 1,6-bisphosphate + H2O <=> D-Fructose 6-phosphate + Orthophosphate (R00762, EC 3.1.3.11). Catalysed by fructose-1,6-bisphosphatase II: glpX (SPTER_48140).
(7) D-Fructose 6-phosphate + D-Glyceraldehyde 3-phosphate <=> D-Erythrose 4-phosphate + D-Xylulose 5-phosphate. Reaction R01067 (SPTER_05080, dxs_1, dxs_3, cbbT), as in step 1 of module M00007.
(8) D-Erythrose 4-phosphate + Glycerone phosphate => Sedoheptulose 1,7-bisphosphate. Sedoheptulose 1,7-bisphosphate <=> Glycerone phosphate + D-Erythrose 4-phosphate (R01829, EC 4.1.2.13). Catalysed by fructose-bisphosphate aldolase, class II: fbaA, fba, gatY.
(9) From the product of step 7: D-Erythrose 4-phosphate + D-Fructose 6-phosphate <=> Sedoheptulose 7-phosphate + D-Glyceraldehyde 3-phosphate. Reaction R08575 (tal), as in step 2 of module M00007.
(10) From the product of step 8: Sedoheptulose 1,7-bisphosphate => Sedoheptulose 7-phosphate. Reaction R01845. No gene is listed for this step.
(11) Sedoheptulose 7-phosphate + D-Glyceraldehyde 3-phosphate <=> D-Ribose 5-phosphate + D-Xylulose 5-phosphate. Reaction R01641 (SPTER_05080, dxs_1, dxs_3, cbbT), as in step 3 of module M00007.
(12) D-Ribose 5-phosphate <=> D-Ribulose 5-phosphate. Reaction R01056 (ywlF), as in step 5 of module M00007.
(13) From the product of step 11: D-Xylulose 5-phosphate <=> D-Ribulose 5-phosphate. Reaction R01529 (rpe), as in step 4 of module M00007.
(14) D-Ribulose 5-phosphate => D-Ribulose 1,5-bisphosphate. Reaction R01523. No gene is listed for this step.

Reductive citrate cycle (Arnon-Buchanan cycle) (module M00173, partly present):
(1) Acetyl-CoA <=> Pyruvate. Reaction R01196 (SPTER_09440, porA, SPTER_09450, padI, SPTER_09430, SPTER_31760, SPTER_09420, padE_2, korA_1, korA_2, korA_3, padG_1, padG_2, korA_4, korA_5, korA_6, korA_7, korB_1, SPTER_04270, SPTER_04830, korB_2, korB_3, korB_4, SPTER_29270, korB_5, SPTER_41170, por_1, por_2, por_3, por_4), as in the alternative to steps 1-3 of module M00307. Alternatively: Reaction R10866 (por_1, por_2, por_3, por_4), as in the alternative to steps 1-3 of module M00307.
(2) Pyruvate => Phosphoenolpyruvate. ATP + Pyruvate + Orthophosphate <=> AMP + Phosphoenolpyruvate + Diphosphate (R00206, EC 2.7.9.1). Catalysed by pyruvate, orthophosphate dikinase: ppdK (SPTER_09140).
(3) Phosphoenolpyruvate => Oxaloacetate. Reaction R00345. No gene is listed for this step.
  Alternative to steps 2-3: Pyruvate => Oxaloacetate. ATP + Pyruvate + HCO3- <=> ADP + Orthophosphate + Oxaloacetate (R00344, EC 6.4.1.1). Catalysed by pyruvate carboxylase: purK (SPTER_09370).
(4) Oxaloacetate <=> (S)-Malate. Reaction R00342. No gene is listed for this step.
(5) (S)-Malate <=> Fumarate. (S)-Malate <=> Fumarate + H2O (R01082, EC 4.2.1.2). Catalysed by fumarate hydratase subunit alpha: ttdA (SPTER_10760); fumarate hydratase subunit beta: fumB (SPTER_10770).
(6) Fumarate <=> Succinate. Quinone + Succinate <=> Hydroquinone + Fumarate (R02164, EC 1.3.5.1). Catalysed by succinate dehydrogenase iron-sulfur subunit: frdB (SPTER_31640); succinate dehydrogenase cytochrome b subunit: sdhE_2 (SPTER_36750).
(7) Succinate <=> Succinyl-CoA. ATP + Succinate + CoA <=> ADP + Orthophosphate + Succinyl-CoA (R00405, EC 6.2.1.5). Catalysed by succinyl-CoA synthetase alpha subunit: sucD (SPTER_29240); succinyl-CoA synthetase beta subunit: sucC (SPTER_29250).
(8) Succinyl-CoA <=> 2-Oxoglutarate. 2 Reduced ferredoxin + Succinyl-CoA + CO2 + 2 H+ <=> 2 Oxidized ferredoxin + 2-Oxoglutarate + CoA (R01197, EC 1.2.7.11, 1.2.7.3). Catalysed by 2-oxoglutarate/2-oxoacid ferredoxin oxidoreductase subunit alpha: korA_1, korA_2, korA_3, padG_1, padG_2, korA_4, korA_5, korA_6, korA_7; 2-oxoglutarate/2-oxoacid ferredoxin oxidoreductase subunit beta: korB_1, SPTER_04270, SPTER_04830, korB_2, korB_3, korB_4, SPTER_29270, korB_5, SPTER_41170; 2-oxoglutarate ferredoxin oxidoreductase subunit delta: SPTER_02070, SPTER_04250, SPTER_04810, ndhI_2 (SPTER_12860), ndhI_3 (SPTER_13550), ndhI_4 (SPTER_19600), ndhI_5 (SPTER_29290), ndhI_6 (SPTER_38590); 2-oxoglutarate ferredoxin oxidoreductase subunit gamma: SPTER_02100, padE_1 (SPTER_04280), SPTER_04840, SPTER_12890, SPTER_13540, SPTER_19570, SPTER_29260, SPTER_38560.
(9) 2-Oxoglutarate <=> Isocitrate. Reaction R00267. No gene is listed for this step.
(10) Isocitrate => cis-Aconitate. Reaction R01900. No gene is listed for this step.
(11) cis-Aconitate => Citrate. Reaction R01325. No gene is listed for this step.
(12) Citrate => (3S)-Citryl-CoA. Reaction R01322. No gene is listed for this step.
(13) (3S)-Citryl-CoA => Oxaloacetate + Acetyl-CoA. Reaction R00354. No gene is listed for this step.

Methanogenesis, methylamine/dimethylamine/trimethylamine => methane (module M00563, partly present):
(1) Methylamine => 2-(Methylthio)ethanesulfonate. Reaction R09998. No gene is listed for this step.
(2) New starting compound: Dimethylamine => 2-(Methylthio)ethanesulfonate. Dimethylamine + Coenzyme M <=> 2-(Methylthio)ethanesulfonate + Methylamine (R09999, EC 2.1.1.247, 2.1.1.249). Catalysed by dimethylamine corrinoid protein: metH_2 (SPTER_05120), metH_3 (SPTER_05320), metH_6 (SPTER_28040).
(3) New starting compound: Trimethylamine => 2-(Methylthio)ethanesulfonate. Trimethylamine + Coenzyme M <=> 2-(Methylthio)ethanesulfonate + Dimethylamine (R09124, EC 2.1.1.250). Catalysed by trimethylamine---corrinoid protein Co-methyltransferase: mtgB_1 (SPTER_03940), mtgB_2 (SPTER_03990), mtgB_4 (SPTER_09870), mtgB_5 (SPTER_39430); trimethylamine corrinoid protein: metH_4 (SPTER_06980).
(4) 2-(Methylthio)ethanesulfonate + Coenzyme B => Methane + Coenzyme M 7-mercaptoheptanoylthreonine-phosphate heterodisulfide. Reaction R04541. No gene is listed for this step.
(5) Coenzyme M 7-mercaptoheptanoylthreonine-phosphate heterodisulfide => Coenzyme B. Coenzyme B + Coenzyme M + 2 Oxidized ferredoxin <=> Coenzyme M 7-mercaptoheptanoylthreonine-phosphate heterodisulfide + 2 Reduced ferredoxin + 2 H+ (R11931, EC 1.8.7.3). Catalysed by heterodisulfide reductase subunit A2: mnmC (SPTER_13760); heterodisulfide reductase subunit B2: sdhE_1 (SPTER_13750); heterodisulfide reductase subunit C2: SPTER_13740. Alternatively: Coenzyme M 7-mercaptoheptanoylthreonine-phosphate heterodisulfide + Dihydromethanophenazine <=> Coenzyme B + Coenzyme M + Methanophenazine (R04540, EC 1.8.98.1). Catalysed by heterodisulfide reductase subunit D: fadF (SPTER_30050). Alternatively: Coenzyme B + Coenzyme M + 2 Coenzyme F420 + 2 Reduced ferredoxin + 2 H+ <=> Coenzyme M 7-mercaptoheptanoylthreonine-phosphate heterodisulfide + 2 Reduced coenzyme F420 + 2 Oxidized ferredoxin (R11928, EC 1.8.98.4). Catalysed by heterodisulfide reductase subunit A2: mnmC; heterodisulfide reductase subunit B2: sdhE_1; heterodisulfide reductase subunit C2: SPTER_13740. Alternatively: Coenzyme B + Coenzyme M + 2 Reduced ferredoxin + 2 H+ <=> Coenzyme M 7-mercaptoheptanoylthreonine-phosphate heterodisulfide + 2 Oxidized ferredoxin + 2 Hydrogen (R11943, EC 1.8.98.5). Catalysed by heterodisulfide reductase subunit A2: mnmC; heterodisulfide reductase subunit B2: sdhE_1; heterodisulfide reductase subunit C2: SPTER_13740; F420-non-reducing hydrogenase iron-sulfur subunit: SPTER_13770. Alternatively: Coenzyme B + Coenzyme M + 2 Reduced ferredoxin + 2 CO2 + 2 H+ <=> Coenzyme M 7-mercaptoheptanoylthreonine-phosphate heterodisulfide + 2 Oxidized ferredoxin + 2 Formate (R11944, EC 1.8.98.6). Catalysed by heterodisulfide reductase subunit A2: mnmC; heterodisulfide reductase subunit B2: sdhE_1; heterodisulfide reductase subunit C2: SPTER_13740; F420-non-reducing hydrogenase iron-sulfur subunit: SPTER_13770.

Semi-phosphorylative Entner-Doudoroff pathway, gluconate => glycerate-3P (module M00308, partly present):
(1) D-Gluconic acid => 2-Dehydro-3-deoxy-D-gluconate. Reaction R01538. No gene is listed for this step.
(2) 2-Dehydro-3-deoxy-D-gluconate => 2-Dehydro-3-deoxy-6-phospho-D-gluconate. ATP + 2-Dehydro-3-deoxy-D-gluconate <=> ADP + 2-Dehydro-3-deoxy-6-phospho-D-gluconate (R01541, EC 2.7.1.45). Catalysed by 2-dehydro-3-deoxygluconokinase: kdgK (SPTER_42720).
(3) 2-Dehydro-3-deoxy-6-phospho-D-gluconate <=> D-Glyceraldehyde 3-phosphate + Pyruvate (R05605, EC 4.1.2.14). Catalysed by 2-dehydro-3-deoxyphosphogluconate aldolase / (4S)-4-hydroxy-2-oxoglutarate aldolase: kdgA (SPTER_42730).
(4) D-Glyceraldehyde 3-phosphate <=> 3-Phospho-D-glyceroyl phosphate. Reaction R01061 (gap), as in step 6 of module M00001.
(5) 3-Phospho-D-glyceroyl phosphate <=> 3-Phospho-D-glycerate. Reaction R01512 (pgk), as in step 7 of module M00001.

Propanoyl-CoA metabolism, propanoyl-CoA => succinyl-CoA (module M00741, partly present):
(1) Propanoyl-CoA => (S)-Methylmalonyl-CoA. Reaction R01859. No gene is listed for this step.
(2) (S)-Methylmalonyl-CoA => (R)-Methylmalonyl-CoA. (R)-Methylmalonyl-CoA <=> (S)-Methylmalonyl-CoA (R02765, EC 5.1.99.1). Catalysed by methylmalonyl-CoA/ethylmalonyl-CoA epimerase: SPTER_14150.
(3) (R)-Methylmalonyl-CoA <=> Succinyl-CoA (R00833, EC 5.4.99.2). Catalysed by methylmalonyl-CoA mutase, N-terminal domain: scpA_1 (SPTER_14120); methylmalonyl-CoA mutase, C-terminal domain: scpA_2 (SPTER_14130).

Further reactions:
  Acetyl-CoA => Malonyl-CoA. ATP + Acetyl-CoA + HCO3- <=> ADP + Orthophosphate + Malonyl-CoA (R00742, EC 6.4.1.2). Catalysed by acetyl-CoA carboxylase, biotin carboxylase subunit: accC (SPTER_37640); acetyl-CoA carboxylase biotin carboxyl carrier protein: accB (SPTER_37670).
  4-Hydroxybutyryl-CoA <=> Crotonoyl-CoA. 4-Hydroxybutyryl-CoA <=> Crotonoyl-CoA + H2O (R10782, EC 4.2.1.120). Catalysed by 4-hydroxybutyryl-CoA dehydratase / vinylacetyl-CoA-Delta-isomerase: abfD (SPTER_02600).
  Crotonoyl-CoA <=> (S)-3-Hydroxybutanoyl-CoA. (S)-3-Hydroxybutanoyl-CoA <=> Crotonoyl-CoA + H2O (R03026, EC 4.2.1.150). Catalysed by short-chain-enoyl-CoA hydratase: crt_1 (SPTER_02700), SPTER_07740, SPTER_16180, SPTER_28500, SPTER_32460, crt_2 (SPTER_49590).
  Acetoacetyl-CoA <=> Acetyl-CoA. 2 Acetyl-CoA <=> CoA + Acetoacetyl-CoA (R00238, EC 2.3.1.9). Catalysed by acetyl-CoA C-acetyltransferase: thlA_1 (SPTER_02650), mmgA_1 (SPTER_16040), thlA_2 (SPTER_16120), thlA_3 (SPTER_25700), SPTER_25750, thlA_4 (SPTER_28470), SPTER_32390, thlA_6 (SPTER_39620), thlA_7 (SPTER_47320), mmgA_2 (SPTER_49560).
  (R)-3-Hydroxybutanoyl-CoA <=> Crotonoyl-CoA. (R)-3-Hydroxybutanoyl-CoA <=> Crotonoyl-CoA + H2O (R03027, EC 4.2.1.55). Catalysed by 3-hydroxybutyryl-CoA dehydratase: phaJ_1 (SPTER_29440), phaJ_2 (SPTER_47280).
  (2S)-Ethylmalonyl-CoA <=> (2R)-Ethylmalonyl-CoA (R09979, EC 5.1.99.1). Catalysed by methylmalonyl-CoA/ethylmalonyl-CoA epimerase: SPTER_14150.
  Hydrogen peroxide => Oxygen. 2 Hydrogen peroxide <=> Oxygen + 2 H2O (R00009, EC 1.11.1.6). Catalysed by catalase: katA_1 (SPTER_06880), katE (SPTER_07480), katA_2 (SPTER_40380).
  Glyoxylate + L-Glutamate => 2-Oxoglutarate + Glycine. Glycine + 2-Oxoglutarate <=> Glyoxylate + L-Glutamate (R00372, EC 2.6.1.44). Catalysed by alanine-glyoxylate transaminase / (R)-3-amino-2-methylpropionate-pyruvate transaminase: argD_2 (SPTER_24020).
  Glyoxylate => Glycine. L-Alanine + Glyoxylate <=> Pyruvate + Glycine (R00369, EC 2.6.1.44). Catalysed by alanine-glyoxylate transaminase / (R)-3-amino-2-methylpropionate-pyruvate transaminase: argD_2.
  Glycine => L-Serine. 5,10-Methylenetetrahydrofolate + Glycine + H2O <=> Tetrahydrofolate + L-Serine (R00945, EC 2.1.2.1). Catalysed by glycine hydroxymethyltransferase: glyA_1 (SPTER_31280), glyA_2 (SPTER_35440).
  (S)-Malate <=> Pyruvate. (S)-Malate + NAD+ <=> Pyruvate + CO2 + NADH + H+ (R00214, EC 1.1.1.38). Catalysed by malate dehydrogenase (oxaloacetate-decarboxylating): SPTER_10750, SPTER_29170.
  CO2 <=> Formylmethanofuran. Formylmethanofuran + 2 Oxidized ferredoxin + H2O <=> Methanofuran + 2 Reduced ferredoxin + CO2 + 2 H+ (R03015, EC 1.2.7.12). Catalysed by formylmethanofuran dehydrogenase subunit E: SPTER_03230.
  Acetyl-CoA => 5-Methyl-5,6,7,8-tetrahydromethanopterin. Acetyl-CoA + 5,6,7,8-Tetrahydromethanopterin <=> CoA + 5-Methyl-5,6,7,8-tetrahydromethanopterin + CO (R09096). Catalysed by acetyl-CoA decarbonylase/synthase, CODH/ACS complex subunit delta: acsD; acetyl-CoA decarbonylase/synthase, CODH/ACS complex subunit gamma: acsC.
  Fumarate <=> Succinate. Fumarate + Coenzyme M + Coenzyme B <=> Succinate + Coenzyme M 7-mercaptoheptanoylthreonine-phosphate heterodisulfide (R10660, EC 1.3.4.1). Catalysed by fumarate reductase (CoM/CoB) subunit A: nadB (SPTER_31650).
  Propanoyl-CoA => Propenoyl-CoA. Electron-transferring flavoprotein + Propanoyl-CoA <=> Reduced electron-transferring flavoprotein + Propenoyl-CoA (R04432, EC 1.3.8.1). Catalysed by butyryl-CoA dehydrogenase: SPTER_02660, acdA_3 (SPTER_16130), acdA_5 (SPTER_32500), SPTER_47310.
  Oxaloacetate => Phosphoenolpyruvate. ATP + Oxaloacetate <=> ADP + Phosphoenolpyruvate + CO2 (R00341, EC 4.1.1.49). Catalysed by phosphoenolpyruvate carboxykinase (ATP): pckA (SPTER_25100).
  Methanol => 2-(Methylthio)ethanesulfonate. Methanol + Coenzyme M <=> 2-(Methylthio)ethanesulfonate + H2O (R09098, EC 2.1.1.90). Catalysed by methanol---5-hydroxybenzimidazolylcobamide Co-methyltransferase: SPTER_30470.
  CO => Acetyl-CoA. Acetyl-CoA + Tetrahydrosarcinapterin <=> CoA + 5-Methyl-H4SPT + CO (R10219). Catalysed by acetyl-CoA decarbonylase/synthase, CODH/ACS complex subunit delta: acsD; acetyl-CoA decarbonylase/synthase, CODH/ACS complex subunit gamma: acsC.
  D-Ribose 5-phosphate <=> 5-Phospho-alpha-D-ribose 1-diphosphate. ATP + D-Ribose 5-phosphate <=> AMP + 5-Phospho-alpha-D-ribose 1-diphosphate (R01049, EC 2.7.6.1). Catalysed by ribose-phosphate pyrophosphokinase: prs (SPTER_47730).
  L-Glutamate => L-threo-3-Methylaspartate. L-threo-3-Methylaspartate <=> L-Glutamate (R00262, EC 5.4.99.1). Catalysed by methylaspartate mutase sigma subunit: glmS_2 (SPTER_10660); methylaspartate mutase epsilon subunit: glmE (SPTER_10680).
  L-threo-3-Methylaspartate => Mesaconate. L-threo-3-Methylaspartate <=> Mesaconate + Ammonia (R03696, EC 4.3.1.2). Catalysed by methylaspartate ammonia-lyase: SPTER_10690.
  Succinyl-CoA <=> Succinate. Succinyl-CoA + Acetate <=> Acetyl-CoA + Succinate (R10343, EC 2.8.3.18). Catalysed by succinyl-CoA:acetate CoA-transferase: cat1 (SPTER_14110).
  4-Hydroxybutanoic acid <=> 4-Hydroxybutyryl-CoA. 4-Hydroxybutanoic acid + Acetyl-CoA <=> 4-Hydroxybutyryl-CoA + Acetate (R05336, EC 2.8.3.-). Catalysed by 4-hydroxybutyrate CoA-transferase: SPTER_02630, SPTER_07730.
  Butanoyl-CoA => Crotonoyl-CoA. Butanoyl-CoA + FAD <=> FADH2 + Crotonoyl-CoA (R01175, EC 1.3.8.1). Catalysed by butyryl-CoA dehydrogenase: SPTER_02660, acdA_3, acdA_5, SPTER_47310.
  (S)-3-Hydroxybutanoyl-CoA <=> Acetoacetyl-CoA. (S)-3-Hydroxybutanoyl-CoA + NADP+ <=> Acetoacetyl-CoA + NADPH + H+ (R01976, EC 1.1.1.157). Catalysed by 3-hydroxybutyryl-CoA dehydrogenase: hbd_1 (SPTER_02690), hbd_2 (SPTER_15930), mmgB_1 (SPTER_25780), hbd_3 (SPTER_28490), SPTER_32380, SPTER_47270, mmgB_2 (SPTER_49570).
  D-Glyceraldehyde 3-phosphate => 3-Phospho-D-glycerate. D-Glyceraldehyde 3-phosphate + NADP+ + H2O <=> 3-Phospho-D-glycerate + NADPH + H+ (R01058, EC 1.2.1.9). Catalysed by glyceraldehyde-3-phosphate dehydrogenase (NADP+): gapN_2 (SPTER_31260).
  2-Oxoglutarate => Succinyl-CoA. 2-Oxoglutarate + CoA + NAD+ <=> Succinyl-CoA + CO2 + NADH + H+ (R08549, EC 1.2.1.105). Catalysed by dihydrolipoyl dehydrogenase: lpd.
  alpha-D-Glucose 6-phosphate <=> beta-D-Fructose 6-phosphate (R02740, EC 5.3.1.9). Catalysed by glucose-6-phosphate isomerase: pgi.
  L-Serine => Ammonia + Pyruvate. L-Serine <=> Pyruvate + Ammonia (R00220, EC 4.3.1.17, 4.3.1.19). Catalysed by L-serine dehydratase: sdhB_1 (SPTER_14830), sdhA_1 (SPTER_14840), SPTER_39150, SPTER_39380; threonine dehydratase: tdcB_1 (SPTER_47710), tdcB_2 (SPTER_49440).
  Ammonia => Carbamoyl phosphate. ATP + Ammonia + HCO3- <=> ADP + Carbamoyl phosphate + H2O (R00150, EC 2.7.2.2). Catalysed by carbamate kinase: arcC1_1 (SPTER_11490), arcC1_2 (SPTER_36220).
  Formylmethanofuran => Formate. Formylmethanofuran + H2O <=> Formate + Methanofuran (R08060, EC 1.2.7.12). Catalysed by formylmethanofuran dehydrogenase subunit E: SPTER_03230.
  Formate => CO2. Formate + NAD+ <=> H+ + CO2 + NADH (R00519, EC 1.17.1.9). Catalysed by formate dehydrogenase subunit gamma: SPTER_33480.

Modules complete in this genome:
  Serine biosynthesis, glycerate-3P => serine (M00020)
  Cysteine biosynthesis, serine => cysteine (M00021)
  Glycolysis, core module involving three-carbon compounds (M00002)
  PRPP biosynthesis, ribose-5P => PRPP (M00005)
  Glycolysis (Embden-Meyerhof pathway), glucose => pyruvate (M00001)
  Reductive acetyl-CoA pathway (Wood-Ljungdahl pathway) (M00377)
  Pentose phosphate pathway, non-oxidative phase, fructose-6P => ribose-5P (M00007)
  Glycine cleavage system (M00621)
  Phosphate acetyltransferase-acetate kinase pathway, acetyl-CoA => acetate (M00579)
  Pyruvate oxidation, pyruvate => acetyl-CoA (M00307)
